A KEGG organism pathway
Organism: Pyrococcus sp. NA2 (Prokaryotes > Archaea > Methanobacteriota > Pyrococcus)
Genes are placed on KEGG's reference pathway by orthology. The organism may not use every step.

Reaction sequence 1:
Step 1: IMP => N6-(1,2-Dicarboxyethyl)-AMP. GTP + IMP + L-Aspartate <=> GDP + Orthophosphate + N6-(1,2-Dicarboxyethyl)-AMP (R01135, EC 6.3.4.4). Catalysed by adenylosuccinate synthase: PNA2_1065.
Step 2: N6-(1,2-Dicarboxyethyl)-AMP => AMP. N6-(1,2-Dicarboxyethyl)-AMP <=> Fumarate + AMP (R01083, EC 4.3.2.2). Catalysed by adenylosuccinate lyase: PNA2_1866.
Step 3: AMP <=> ADP. ATP + AMP <=> 2 ADP (R00127, EC 2.7.4.3). Catalysed by adenylate kinase: PNA2_0357, PNA2_1791; adenylate kinase: PNA2_1830.
Step 4: ADP <=> ATP. ATP + NDP <=> ADP + Nucleoside triphosphate (R00331, EC 2.7.4.6). Catalysed by nucleoside-diphosphate kinase: PNA2_1350.

Reaction sequence 2 (genes listed for only part of it):
Step 1: 5-Phospho-alpha-D-ribose 1-diphosphate + L-Glutamine => 5-Phosphoribosylamine. 5-Phosphoribosylamine + Diphosphate + L-Glutamate <=> L-Glutamine + 5-Phospho-alpha-D-ribose 1-diphosphate + H2O (R01072, EC 2.4.2.14). Catalysed by amidophosphoribosyltransferase: PNA2_0758.
Step 2: 5-Phosphoribosylamine => 5'-Phosphoribosylglycinamide. ATP + 5-Phosphoribosylamine + Glycine <=> ADP + Orthophosphate + 5'-Phosphoribosylglycinamide (R04144, EC 6.3.4.13). Catalysed by phosphoribosylamine---glycine ligase: PNA2_0940.
Step 3: 5'-Phosphoribosylglycinamide => 5'-Phosphoribosyl-N-formylglycinamide. Formate + ATP + 5'-Phosphoribosylglycinamide <=> ADP + Orthophosphate + 5'-Phosphoribosyl-N-formylglycinamide (R06974, EC 6.3.1.21). Catalysed by phosphoribosylglycinamide formyltransferase 2: PNA2_0936.
Step 4: 5'-Phosphoribosyl-N-formylglycinamide => 2-(Formamido)-N1-(5'-phosphoribosyl)acetamidine. ATP + 5'-Phosphoribosyl-N-formylglycinamide + L-Glutamine + H2O <=> ADP + Orthophosphate + 2-(Formamido)-N1-(5'-phosphoribosyl)acetamidine + L-Glutamate (R04463, EC 6.3.5.3). Catalysed by phosphoribosylformylglycinamidine synthase subunit PurS: PNA2_0853; phosphoribosylformylglycinamidine synthase subunit PurQ / glutaminase: PNA2_0854; phosphoribosylformylglycinamidine synthase subunit PurL: PNA2_0855.
Step 5: 2-(Formamido)-N1-(5'-phosphoribosyl)acetamidine => Aminoimidazole ribotide. ATP + 2-(Formamido)-N1-(5'-phosphoribosyl)acetamidine <=> ADP + Orthophosphate + Aminoimidazole ribotide (R04208, EC 6.3.3.1). Catalysed by phosphoribosylformylglycinamidine cyclo-ligase: PNA2_0933.
Step 6: Aminoimidazole ribotide => 5-Carboxyamino-1-(5-phospho-D-ribosyl)imidazole. Reaction R07404. No gene is listed for this step.
Step 7: 5-Carboxyamino-1-(5-phospho-D-ribosyl)imidazole <=> 1-(5-Phospho-D-ribosyl)-5-amino-4-imidazolecarboxylate (R07405, EC 5.4.99.18). Catalysed by 5-(carboxyamino)imidazole ribonucleotide mutase: PNA2_0937.
Step 8: 1-(5-Phospho-D-ribosyl)-5-amino-4-imidazolecarboxylate <=> 1-(5'-Phosphoribosyl)-5-amino-4-(N-succinocarboxamide)-imidazole. ATP + 1-(5-Phospho-D-ribosyl)-5-amino-4-imidazolecarboxylate + L-Aspartate <=> ADP + Orthophosphate + 1-(5'-Phosphoribosyl)-5-amino-4-(N-succinocarboxamide)-imidazole (R04591, EC 6.3.2.6). Catalysed by phosphoribosylaminoimidazole-succinocarboxamide synthase: PNA2_0757.
Step 9: 1-(5'-Phosphoribosyl)-5-amino-4-(N-succinocarboxamide)-imidazole <=> 1-(5'-Phosphoribosyl)-5-amino-4-imidazolecarboxamide. 1-(5'-Phosphoribosyl)-5-amino-4-(N-succinocarboxamide)-imidazole <=> Fumarate + 1-(5'-Phosphoribosyl)-5-amino-4-imidazolecarboxamide (R04559, EC 4.3.2.2). Catalysed by adenylosuccinate lyase: PNA2_1866.
Step 10: 1-(5'-Phosphoribosyl)-5-amino-4-imidazolecarboxamide => 1-(5'-Phosphoribosyl)-5-formamido-4-imidazolecarboxamide. Formate + ATP + 1-(5'-Phosphoribosyl)-5-amino-4-imidazolecarboxamide <=> ADP + Orthophosphate + 1-(5'-Phosphoribosyl)-5-formamido-4-imidazolecarboxamide (R06975, EC 6.3.4.23). Catalysed by 5-formaminoimidazole-4-carboxamide-1-(beta)-D-ribofuranosyl 5'-monophosphate synthetase: PNA2_0941, PNA2_1924.
Step 11: 1-(5'-Phosphoribosyl)-5-formamido-4-imidazolecarboxamide <=> IMP. Reaction R01127. No gene is listed for this step.

Reaction sequence 3 (genes listed for only part of it):
Step 1: IMP => Xanthosine 5'-phosphate. IMP + NAD+ + H2O <=> Xanthosine 5'-phosphate + NADH + H+ (R01130, EC 1.1.1.205). Catalysed by IMP dehydrogenase: PNA2_0926.
Step 2: Xanthosine 5'-phosphate => GMP. ATP + Xanthosine 5'-phosphate + Ammonia <=> AMP + Diphosphate + GMP (R01230, EC 6.3.5.2). Catalysed by GMP synthase (glutamine-hydrolysing): PNA2_1921, PNA2_1923. Alternatively: ATP + Xanthosine 5'-phosphate + L-Glutamine + H2O <=> AMP + Diphosphate + GMP + L-Glutamate (R01231, EC 6.3.5.2). Catalysed by GMP synthase (glutamine-hydrolysing): PNA2_1921, PNA2_1923.
Step 3: GMP <=> GDP. Reaction R00332. No gene is listed for this step.
Step 4: GDP <=> GTP. ATP + GDP <=> ADP + GTP (R00330, EC 2.7.4.6). Catalysed by nucleoside-diphosphate kinase: PNA2_1350.

Reaction sequence 4:
Step 1: ADP => dADP. dADP + Thioredoxin disulfide + H2O <=> Thioredoxin + ADP (R02017, EC 1.17.4.1). Catalysed by ribonucleoside-diphosphate reductase alpha chain: PNA2_0991.
Step 2: dADP <=> dATP. ATP + dADP <=> ADP + dATP (R01137, EC 2.7.4.6). Catalysed by nucleoside-diphosphate kinase: PNA2_1350.
Step 3: New starting compound: GDP => dGDP. dGDP + Thioredoxin disulfide + H2O <=> GDP + Thioredoxin (R02019, EC 1.17.4.1). Catalysed by ribonucleoside-diphosphate reductase alpha chain: PNA2_0991.
Step 4: dGDP <=> dGTP. ATP + dGDP <=> ADP + dGTP (R01857, EC 2.7.4.6). Catalysed by nucleoside-diphosphate kinase: PNA2_1350.
Step 5: New starting compound: CDP => dCDP. dCDP + Thioredoxin disulfide + H2O <=> Thioredoxin + CDP (R02024, EC 1.17.4.1). Catalysed by ribonucleoside-diphosphate reductase alpha chain: PNA2_0991.
Step 6: dCDP => dCTP. ATP + dCDP <=> ADP + dCTP (R02326, EC 2.7.4.6). Catalysed by nucleoside-diphosphate kinase: PNA2_1350.
Step 7: New starting compound: UDP => dUDP. dUDP + Thioredoxin disulfide + H2O <=> Thioredoxin + UDP (R02018, EC 1.17.4.1). Catalysed by ribonucleoside-diphosphate reductase alpha chain: PNA2_0991.
Step 8: dUDP => dUTP. ATP + dUDP <=> ADP + dUTP (R02331, EC 2.7.4.6). Catalysed by nucleoside-diphosphate kinase: PNA2_1350.

Further reactions:
Guanosine <=> Guanine. Guanosine + Orthophosphate <=> Guanine + alpha-D-Ribose 1-phosphate (R02147, EC 2.4.2.15). Catalysed by guanosine phosphorylase: PNA2_1750.
D-Ribose 5-phosphate => 5-Phospho-alpha-D-ribose 1-diphosphate. ATP + D-Ribose 5-phosphate <=> AMP + 5-Phospho-alpha-D-ribose 1-diphosphate (R01049, EC 2.7.6.1). Catalysed by ribose-phosphate pyrophosphokinase: PNA2_0882.
dAMP <=> dADP. ATP + dAMP <=> ADP + dADP (R01547, EC 2.7.4.3). Catalysed by adenylate kinase: PNA2_0357, PNA2_1791; adenylate kinase: PNA2_1830.
AMP => Adenine. AMP + Orthophosphate <=> Adenine + D-Ribose 1,5-bisphosphate (R10836, EC 2.4.2.57). Catalysed by AMP phosphorylase: PNA2_0183.
Carbamoyl phosphate => HCO3- + Ammonia. ATP + Ammonia + HCO3- <=> ADP + Carbamoyl phosphate + H2O (R00150, EC 2.7.2.2). Catalysed by carbamate kinase: PNA2_1855.
ADP => P1,P4-Bis(5'-adenosyl)tetraphosphate. ADP + ATP <=> Orthophosphate + P1,P4-Bis(5'-adenosyl)tetraphosphate (R00126, EC 2.7.7.53). Catalysed by ATP adenylyltransferase: PNA2_0580, PNA2_1521.
ATP => ADP. ATP + H2O <=> ADP + Orthophosphate (R00086, EC 3.6.1.15). Catalysed by nucleoside-triphosphatase: PNA2_1433.
ATP => 3',5'-Cyclic AMP. ATP <=> 3',5'-Cyclic AMP + Diphosphate (R00089, EC 4.6.1.1). Catalysed by adenylate cyclase, class 2: PNA2_0416, PNA2_1535.
ATP => dATP. ATP + Formate <=> dATP + CO2 + H2O (R11634, EC 1.1.98.6). Catalysed by ribonucleoside-triphosphate reductase (formate): PNA2_0547.
dGTP => dGMP. dGTP + H2O <=> dGMP + Diphosphate (R01855, EC 3.6.1.-). Catalysed by XTP/dITP diphosphohydrolase: PNA2_0889.
N6-Succino-2-amino-2'-deoxyadenylate => dZMP. N6-Succino-2-amino-2'-deoxyadenylate <=> dZMP + Fumarate (R12851, EC 4.3.2.2). Catalysed by adenylosuccinate lyase: PNA2_1866.
dZDP => dZTP. dZDP + ATP <=> dZTP + ADP (R12853, EC 2.7.4.6). Catalysed by nucleoside-diphosphate kinase: PNA2_1350.
GTP => 3',5'-Cyclic GMP. GTP <=> 3',5'-Cyclic GMP + Diphosphate (R00434, EC 4.6.1.1). Catalysed by adenylate cyclase, class 2: PNA2_0416, PNA2_1535.
GTP => dGTP. GTP + Formate <=> dGTP + CO2 + H2O (R11633, EC 1.1.98.6). Catalysed by ribonucleoside-triphosphate reductase (formate): PNA2_0547.
IDP <=> ITP. ATP + IDP <=> ADP + ITP (R00722, EC 2.7.4.6). Catalysed by nucleoside-diphosphate kinase: PNA2_1350.
ITP => IMP. ITP + H2O <=> IMP + Diphosphate (R00720, EC 3.6.1.66). Catalysed by XTP/dITP diphosphohydrolase: PNA2_0889.
alpha-D-Ribose 1-phosphate <=> D-Ribose 5-phosphate (R01057, EC 5.4.2.2). Catalysed by phosphomannomutase / phosphoglucomutase: PNA2_1458.
XTP => Xanthosine 5'-phosphate. XTP + H2O <=> Xanthosine 5'-phosphate + Diphosphate (R02720, EC 3.6.1.66). Catalysed by XTP/dITP diphosphohydrolase: PNA2_0889.
dIDP <=> dITP. ATP + dIDP <=> ADP + dITP (R03530, EC 2.7.4.6). Catalysed by nucleoside-diphosphate kinase: PNA2_1350.
dITP => 2'-Deoxyinosine 5'-phosphate. dITP + H2O <=> 2'-Deoxyinosine 5'-phosphate + Diphosphate (R03531, EC 3.6.1.66). Catalysed by XTP/dITP diphosphohydrolase: PNA2_0889.
Sulfate => Adenylyl sulfate. ATP + Sulfate <=> Diphosphate + Adenylyl sulfate (R00529, EC 2.7.7.4). Catalysed by sulfate adenylyltransferase: PNA2_1049.
Adenylyl sulfate => 3'-Phosphoadenylyl sulfate. ATP + Adenylyl sulfate <=> ADP + 3'-Phosphoadenylyl sulfate (R00509, EC 2.7.1.25). Catalysed by adenylylsulfate kinase: PNA2_1052.
Adenylyl sulfate => P1,P4-Bis(5'-adenosyl)tetraphosphate. Adenylyl sulfate + ATP <=> Sulfate + P1,P4-Bis(5'-adenosyl)tetraphosphate (R01618, EC 2.7.7.53). Catalysed by ATP adenylyltransferase: PNA2_0580, PNA2_1521.

This pathway is Purine metabolism - Pyrococcus sp. NA2.
KEGG pathway pyn00230
Class: Metabolism > Nucleotide metabolism

Modules complete in this genome:
Adenine ribonucleotide biosynthesis, IMP => ADP,ATP (M00049)
PRPP biosynthesis, ribose-5P => PRPP (M00005)
Pentose bisphosphate pathway (nucleoside degradation), archaea, nucleoside/NMP => 3-PGA/glycerone phosphate (M00968)
